One subsystem of AGORA2 Streptococcus agalactiae GB00115, a genome-scale metabolic model of Streptococcus agalactiae GB00115, version 2.01: 5 reactions and 10 genes.

1. acetolactate decarboxylase, EC 4.1.1.5
   (S)-2-Acetolactate + H+ -> (R)-Acetoin + CO2  (cytosol)
   Genes: SAG0312_RS112755 or WP_000005481.1

2. acetoin dehydrogenase complex, EC 2.3.1.190
   (R)-Acetoin + CoA + NAD+ <-> Acetaldehyde + Acetyl-CoA + H+ + NADH  (cytosol)
   Genes: SAG0312_RS113940 and SAG0312_RS113935 and SAG0312_RS113925 and SAG0312_RS113930

3. R R butanediol dehydrogenase, EC 1.1.1.4
   R R 2 3 Butanediol + NAD+ <-> (R)-Acetoin + H+ + NADH  (cytosol)
   Genes: SAG0312_RS117085

4. acetoacetyl-CoA reductase reversible
   Acetoacetyl-CoA + H+ + NADPH -> (S)-3-hydroxybutanoyl-CoA(4-) + NADP+  (cytosol)
   Genes: (SAG0312_RS115205 or WP_000153121.1) or (WP_000153121.1 or SAG0312_RS115205)

5. succinate-semialdehyde dehydrogenase (NAD), reversible, EC 1.2.1.16, 1.2.1.24
   H2O + NAD+ + Succinic semialdehyde <-> 2 H+ + NADH + Succinate  (cytosol)
   Genes: SAG0312_RS113470

Subsystem: Butanoate metabolism